MetaCyc:L-arginine degradation I (arginase pathway) in an organism or community that the file does not name
Subsystem of Model Exported from COBRA Toolbox (emilpaulitz/PCM), a genome-scale metabolic model of an organism or community that the file does not name. It holds 4 reactions and 1 gene.

1. L-arginine amidinohydrolase, EC 3.5.3.1
   H2O, water + L-Arginine + 0.00931979 prot_Q9ZPF5 -> L-Ornithine + Urea  (chloroplast)
   Genes: At4g08870
   Note: Imported from aragem model, gpr from Uniprot

2. L-arginine amidinohydrolase (reversible), EC 3.5.3.1
   L-Ornithine + Urea + 0.00931979 prot_Q9ZPF5 -> H2O, water + L-Arginine  (chloroplast)
   Genes: At4g08870
   Note: Imported from aragem model, gpr from Uniprot

3. L-ornithine:2-oxo-acid aminotransferase, EC 2.6.1.13
   alpha-Ketoglutarate, 2-Oxoglutarate + L-Ornithine + H+, proton + 0.448082 prot_standard -> Glutamate + L-glutamic  (chloroplast)
   Note: Evidence and GPR from Uniprot or BRENDA

4. L-ornithine:2-oxo-acid aminotransferase (reversible), EC 2.6.1.13
   Glutamate + L-glutamic + 0.448082 prot_standard -> alpha-Ketoglutarate, 2-Oxoglutarate + L-Ornithine + H+, proton  (chloroplast)
   Note: Evidence and GPR from Uniprot or BRENDA